Tyrosine metabolism in Xanthomonas axonopodis pv. citrumelo F1
Subsystem of Path2Models BMID000000140225, a genome-scale metabolic model of Xanthomonas axonopodis pv. citrumelo F1. It holds 18 reactions and 13 genes.
The model assigns no subsystems; reactions are grouped by the KEGG pathway of their KEGG reaction, so a group may be only a fragment of its pathway. Arrows are two-way because the pipeline did not curate directions.

1. Succinate-semialdehyde:NADP+ oxidoreductase (MNXR4910_i), EC 1.2.1.16, 1.2.1.79
   2 H(+) + succinate(2-) + NADPH <-> 4-oxobutanoate + H2O + NADP(+)  (intracellular)
   Genes: XACM_2448

2. Succinate-semialdehyde:NAD+ oxidoreductase (MNXR4909_i), EC 1.2.1.16, 1.2.1.24
   2 H(+) + NADH(2-) + succinate(2-) <-> 4-oxobutanoate + H2O + NAD(+)  (intracellular)
   Genes: XACM_2448

3. 3,4-dihydroxyphenylethyleneglycol:NAD+ oxidoreductase (MNXR111_i), EC 1.1.1.1
   3,4-dihydroxyphenylethyleneglycol + NAD(+) <-> H(+) + NADH(2-) + 3,4-dihydroxymandelaldehyde  (intracellular)
   Genes: XACM_0654 or XACM_0732

4. 4-[(1R)-2-Amino-1-hydroxyethyl]-1,2-benzenediol:oxygen oxidoreductase(deaminating)(flavin-containing) (MNXR54918_i), EC 1.4.3.4
   H(+) + H2O + dioxygen + noradrenaline <-> H(+) + NH4(+) + 3,4-dihydroxymandelaldehyde + hydrogen peroxide  (intracellular)
   Genes: XACM_3313

5. 4-[(1R)-1-Hydroxy-2-(methylamino)ethyl]-1,2-benzenediol:oxygen oxidoreductase(deaminating)(flavin-containing) (MNXR54917_i), EC 1.4.3.4
   H2O + R-adrenaline + dioxygen <-> 3,4-dihydroxymandelaldehyde + hydrogen peroxide + methylammonium  (intracellular)
   Genes: XACM_3313

6. L-Metanephrine:oxygen oxidoreductase (deaminating) (flavin-containing) (MNXR56292_i), EC 1.4.3.4
   H(+) + H2O + dioxygen + Metanephrine <-> H(+) + 3-methoxy-4-hydroxyphenylglycolaldehyde + hydrogen peroxide + methylammonium  (intracellular)
   Genes: XACM_3313

7. L-Normetanephrine:oxygen oxidoreductase (deaminating) (copper-containing) (MNXR55694_i), EC 1.4.3.4
   H2O + dioxygen + L-Normetanephrine <-> NH4(+) + 3-methoxy-4-hydroxyphenylglycolaldehyde + hydrogen peroxide  (intracellular)
   Genes: XACM_3313

8. 4-(2-Aminoethyl)-1,2-benzenediol:oxygen oxidoreductase(deaminating)(flavin-containing) (MNXR222_i), EC 1.4.3.21, 1.4.3.4, 1.4.3.6, 1.4.9.2
   H2O + dopamine + dioxygen <-> 3,4-dihydroxyphenylacetaldehyde + NH4(+) + hydrogen peroxide  (intracellular)
   Genes: XACM_3313

9. 3-Methoxytyramine:oxygen oxidoreductase (deaminating) (copper-containing) (MNXR179_i), EC 1.4.3.4
   H2O + 3-methoxytyramine + dioxygen <-> NH4(+) + hydrogen peroxide + (4-hydroxy-3-methoxyphenyl)acetaldehyde  (intracellular)
   Genes: XACM_3313

10. Tyramine:oxygen oxidoreductase(deaminating)(flavin-containing) (MNXR5174_i), EC 1.4.3.21, 1.4.3.22, 1.4.3.4, 1.4.3.6, 1.4.9.2
   H2O + dioxygen + tyramine <-> NH4(+) + hydrogen peroxide + (4-hydroxyphenyl)acetaldehyde  (intracellular)
   Genes: XACM_3313

11. L-Tyrosine:oxygen oxidoreductase (deaminating) (MNXR14134_i), EC 1.4.3.2
   H(+) + H2O + dioxygen + L-tyrosine zwitterion <-> H(+) + NH4(+) + 3-(4-hydroxyphenyl)pyruvate + hydrogen peroxide  (intracellular)
   Genes: XACM_0100 or XACM_1598 or XACM_1856 or XACM_3310

12. 4-Hydroxyphenylpyruvate:oxygen oxidoreductase (hydroxylating,decarboxylating) (MNXR120_i), EC 1.13.11.27
   CO(2) + homogentisate <-> 3-(4-hydroxyphenyl)pyruvate + dioxygen  (intracellular)
   Genes: XACM_0445

13. L-tyrosine:2-oxoglutarate aminotransferase (MNXR32524_i), EC 2.6.1.1, 2.6.1.5, 2.6.1.57, 2.6.1.9
   2-oxoglutarate + L-tyrosine zwitterion <-> 3-(4-hydroxyphenyl)pyruvate + L-glutamate  (intracellular)
   Genes: XACM_1598 or XACM_1856 or XACM_3310 or XACM_0100

14. L-tyrosine:pyruvate aminotransferase (MNXR18726_i), EC 2.6.1.58
   pyruvate + L-tyrosine zwitterion <-> 3-(4-hydroxyphenyl)pyruvate + L-alanine zwitterion  (intracellular)
   Genes: XACM_0100 or XACM_1598 or XACM_1856 or XACM_3310

15. Homogentisate:oxygen 1,2-oxidoreductase (decyclizing) (MNXR2959_i), EC 1.13.11.5
   H(+) + 4-maleylacetoacetate <-> homogentisate + dioxygen  (intracellular)
   Genes: XACM_0447

16. 4-hydroxy-2-oxo-heptandioate succinate semialdehyde-lyase (pyruvate-forming) (MNXR59271_i), EC 4.1.2.-, 4.1.2.n4
   4-oxobutanoate + pyruvate <-> 4-hydroxy-2-ketopimelate  (intracellular)
   Genes: XACM_3091

17. 4-Maleylacetoacetate cis-trans-isomerase (MNXR3379_i), EC 5.2.1.2
   4-maleylacetoacetate <-> 4-fumarylacetoacetate(2-)  (intracellular)
   Genes: XACM_3508

18. 4-fumarylacetoacetate fumarylhydrolase (MNXR2339_i), EC 3.7.1.2
   H2O + 4-fumarylacetoacetate(2-) <-> H(+) + acetoacetate + fumarate(2-)  (intracellular)
   Genes: XACM_3509

Genes: XACM_0445, XACM_2448, XACM_3313, XACM_0654, XACM_0732, XACM_3508, XACM_0447, XACM_3091, XACM_1598, XACM_1856, XACM_3310, XACM_0100, XACM_3509